Glycine, serine and threonine metabolism in Aerococcus christensenii
Subsystem of 87541.3 (emmamglass/bacterialvaginosis_interactions), a genome-scale metabolic model of Aerococcus christensenii. It holds 12 reactions and 14 genes.
The model file names no subsystems; reactions are grouped by the subsystem or pathway that their identifiers have in BiGG, VMH, KEGG or MetaCyc, so a group may be only a fragment of its pathway.
Identifiers like acg:AWM71_06615 are KEGG genes, often of other species, which seem to stand in for this genome's matching genes.

1. Phosphoglycerate Dehydrogenase (rxn31801_c), EC 1.1.1.95
   3-Phosphoglycerate + NAD ⇌ 3-Phosphonooxypyruvate + NADH + H+  (cytosol)
   Genes: acg:AWM71_06615 or spos:DV702_00010

2. Creatine amidinohydrolase (rxn01142_c), EC 3.5.3.3
   Creatine + H2O → Urea + Sarcosine  (cytosol)
   Genes: djj:COP05_06865 or mamo:A6B35_32655

3. dihydrolipoylprotein:NAD+ oxidoreductase (rxn30386_c), EC 1.8.1.4
   Dihydrolipolprotein + NAD ⇌ Lipoylprotein + NADH + H+  (cytosol)
   Genes: acg:AWM71_06345 or acg:AWM71_01755

4. Aspartate Kinase (rxn27724_c), EC 2.7.2.4
   ATP + L-Aspartate ⇌ 4-Phospho-L-aspartate + ADP  (cytosol)
   Genes: acg:AWM71_06210

5. Aspartate-Semialdehyde Dehydrogenase (rxn33374_c), EC 1.2.1.11
   NADPH + H+ + 4-Phospho-L-aspartate ⇌ NADP + Phosphate + L-Aspartate4-semialdehyde  (cytosol)
   Genes: kci:CKCE_0405 or acg:AWM71_01655

6. Homoserine Dehydrogenase (rxn27933_c), EC 1.1.1.3
   NAD + L-Homoserine ⇌ L-Aspartate4-semialdehyde + NADH + H+  (cytosol)
   Genes: acg:AWM71_05855

7. Homoserine Dehydrogenase (rxn27932_c), EC 1.1.1.3
   NADP + L-Homoserine ⇌ NADPH + H+ + L-Aspartate4-semialdehyde  (cytosol)
   Genes: acg:AWM71_05855

8. L-O-Phosphoserine phosphohydrolase (rxn30983_c), EC 3.1.3.3
   phosphoserine + H2O → Phosphate + L-Serine  (cytosol)
   Genes: gah:GAH_00536

9. 5,10-Methylenetetrahydrofolate:glycine hydroxymethyltransferase (rxn38130_c), EC 2.1.2.1
   L-Serine + Tetrahydrofolate ⇌ H2O + Glycine + 5-10-Methylenetetrahydrofolate  (cytosol)
   Genes: acg:AWM71_07600

10. L-Serine Hydro-Lyase [Adding 1-C-(Indol-3-Yl)Glycerol 3-Phosphate; L-Tryptophan And Glyceraldehyde-3-Phosphate-Forming] (rxn01964_c), EC 4.2.1.20
   L-Serine + Indoleglycerol phosphate ⇌ H2O + L-Tryptophan + Glyceraldehyde3-phosphate  (cytosol)

11. ATP:L-homoserine O-phosphotransferase (rxn38153_c), EC 2.7.1.39
   ATP + L-Homoserine → ADP + H+ + O-Phospho-L-homoserine  (cytosol)
   Genes: acg:AWM71_05860

12. O-Phospho-L-homoserine phospho-lyase (adding water) (rxn31088_c), EC 4.2.3.1, 4.2.99.2
   O-Phospho-L-homoserine + H2O → L-Threonine + Phosphate  (cytosol)
   Genes: acg:AWM71_01785